Transport, Outer Membrane Porin in an organism or community that the file does not name
Subsystem of W294_S159.asm1 (Gibbons-Lab/2023_cdiff_venturelli), a genome-scale metabolic model of an organism or community that the file does not name. It holds 26 reactions.
The model file names no subsystems; reactions are grouped by the subsystem or pathway that their identifiers have in BiGG, VMH, KEGG or MetaCyc, so a group may be only a fragment of its pathway.

- Meso-2,6-Diaminoheptanedioate [extracellular space] ⇌ Meso-2,6-Diaminoheptanedioate [periplasm]. Meso-2,6-Diaminoheptanedioate transport via diffusion (extracellular to periplasm), no gene assigned. MetaNetX MNXR94741.
- 4-Aminobutanoate [extracellular space] ⇌ 4-Aminobutanoate [periplasm]. 4-aminobutyrate transport via diffusion (extracellular to periplasm), no gene assigned. Rhea 35035, 35036; MetaNetX MNXR94993.
- 2-Aminoethylphosphonate [extracellular space] ⇌ 2-Aminoethylphosphonate [periplasm]. AEP transport via diffusion extracellular to periplasm, no gene assigned. MetaNetX MNXR95499.
- D-Alanyl-D-alanine [extracellular space] ⇌ D-Alanyl-D-alanine [periplasm]. D-alanyl-D-alanine (DalaDala) transport via diffusion (extracellular to periplasm), no gene assigned. MetaNetX MNXR95679.
- L-Arginine [extracellular space] ⇌ L-Arginine [periplasm]. L-arginine transport via diffusion (extracellular to periplasm), no gene assigned. Rhea 32143, 32144; MetaNetX MNXR95951.
- Choline [extracellular space] ⇌ Choline [periplasm]. Choline transport via diffusion (extracellular to periplasm), no gene assigned. Rhea 32751, 32752; MetaNetX MNXR96693.
- CO2 [extracellular space] ⇌ CO2 [periplasm]. CO2 transport via diffusion (extracellular to periplasm), spontaneous (no gene). MetaNetX MNXR96810.
- Co2+ [extracellular space] ⇌ Co2+ [periplasm]. Cobalt (Co+2) transport via diffusion (extracellular to periplasm), no gene assigned. Rhea 28578, 28579; MetaNetX MNXR96821.
- D-Alanine [extracellular space] ⇌ D-Alanine [periplasm]. D-Alanine transport via diffusion (extracellular to periplasm), no gene assigned. MetaNetX MNXR95702.
- Fe2+ [extracellular space] ⇌ Fe2+ [periplasm]. Iron (II) transport via diffusion (extracellular to periplasm), no gene assigned. Rhea 28486, 28487; MetaNetX MNXR99505.
- Glycerophosphoglycerol [extracellular space] ⇌ Glycerophosphoglycerol [periplasm]. Glycerophoglycerol transport via diffusion (extracellular to periplasm), no gene assigned. MetaNetX MNXR99886.
- Glycine betaine [extracellular space] ⇌ Glycine betaine [periplasm]. Glycine betaine transport via diffusion (extracellular to periplasm), no gene assigned. Rhea 28943, 28944; MetaNetX MNXR100317.
- Glycine [extracellular space] ⇌ Glycine [periplasm]. Glycine transport via diffusion (extracellular to periplasm), no gene assigned. MetaNetX MNXR100371.
- H2O [extracellular space] ⇌ H2O [periplasm]. H2O transport via diffusion (extracellular to periplasm), spontaneous (no gene). Rhea 29667, 29668; MetaNetX MNXR98641.
- Potassium [extracellular space] ⇌ Potassium [periplasm]. Potassium transport via diffusion (extracellular to periplasm), no gene assigned. Rhea 29463, 29464; MetaNetX MNXR100950.
- 2(alpha-D-Mannosyl)-D-glycerate [extracellular space] ⇌ 2(alpha-D-Mannosyl)-D-glycerate [periplasm]. 2-O-alpha-mannosyl-D-glycerate transport via diffusion (extracellular to periplasm), no gene assigned. MetaNetX MNXR101395.
- L-Methionine [extracellular space] ⇌ L-Methionine [periplasm]. L-methionine transport via diffusion (extracellular to periplasm), no gene assigned. MetaNetX MNXR101493.
- Nitrous oxide [extracellular space] ⇌ Nitrous oxide [periplasm]. Nitrious oxide transport via diffusion (extracellular to periplasm), no gene assigned. MetaNetX MNXR101797.
- Ammonium [extracellular space] ⇌ Ammonium [periplasm]. Ammonia transport via diffusion (extracellular to periplasm), spontaneous (no gene). Rhea 28747, 28748; MetaNetX MNXR101950.
- Nitrite [extracellular space] ⇌ Nitrite [periplasm]. Nitrite transport via diffusion (extracellular to periplasm), no gene assigned. Rhea 28983, 28984; MetaNetX MNXR101912.
- O2 [extracellular space] ⇌ O2 [periplasm]. Oxygen transport via diffusion (extracellular to periplasm), spontaneous (no gene). MetaNetX MNXR102090.
- Phosphate [extracellular space] ⇌ Phosphate [periplasm]. Phosphate transport via diffusion (extracellular to periplasm), no gene assigned. Rhea 32823, 32824; MetaNetX MNXR102871.
- Putrescine [extracellular space] ⇌ Putrescine [periplasm]. Putrescine transport via diffusion (extracellular to periplasm), no gene assigned. MetaNetX MNXR103339.
- Selenate [extracellular space] ⇌ Selenate [periplasm]. Selenate transport via diffusion (extracellular to periplasm), no gene assigned. Rhea 34887, 34888; MetaNetX MNXR104327.
- Copper [extracellular space] ⇌ Copper [periplasm]. Copper (Cu+2) transport via diffusion (extracellular to periplasm), no gene assigned. Rhea 28703, 28704; MetaNetX MNXR96951.
- Cu+ [extracellular space] ⇌ Cu+ [periplasm]. Copper (Cu+1) transport via diffusion (extracellular to periplasm), no gene assigned. MetaNetX MNXR96954.